One subsystem of SRR9275340.asm1 (Gibbons-Lab/2021_microbiome_course_data), a genome-scale metabolic model of an organism or community that the file does not name: 25 reactions and 26 genes.
The model file names no subsystems; reactions are grouped by the subsystem or pathway that their identifiers have in BiGG, VMH, KEGG or MetaCyc, so a group may be only a fragment of its pathway.

1. Alcohol dehydrogenase (ethanol, NADP), EC 1.1.1.1, 1.1.1.184, 1.1.1.2, 1.1.1.21, 1.1.1.71
   Ethanol + NADP+ ⇌ Acetaldehyde + H+ + NADPH  (cytosol)
   Genes: k141_105_18 or k141_141_517
   KEGG R00746; MetaNetX MNXR95726

2. Enolase, EC 4.2.1.11
   D-Glycerate 2-phosphate ⇌ H2O + Phosphoenolpyruvate  (cytosol)
   Genes: k141_141_664
   Rhea 10164, 10165; KEGG R00658; MetaNetX MNXR97932

3. Pyruvate kinase, EC 2.7.1.40
   ADP + H+ + Phosphoenolpyruvate → ATP + Pyruvate  (cytosol)
   Genes: k141_72_154
   Rhea 18157, 18158; KEGG R00200; MetaNetX MNXR103371

4. L-lactate dehydrogenase, EC 1.1.1.27
   L-Lactate + NAD+ ⇌ H+ + NADH + Pyruvate  (cytosol)
   Genes: k141_161_74
   Rhea 23444, 23445; KEGG R00703; MetaNetX MNXR101040

5. Pyruvate dehydrogenase, EC 1.2.1.51, 1.2.4.1, 1.8.1.4, 2.3.1.12
   CoA + NAD+ + Pyruvate → Acetyl-CoA + CO2 + NADH  (cytosol)
   Genes: k141_153_64
   Rhea 28042, 28043; KEGG R00209; MetaNetX MNXR102425

6. Phosphoenolpyruvate synthase, EC 2.7.9.2
   ATP + H2O + Pyruvate → AMP + 2 H+ + Phosphoenolpyruvate + Phosphate  (cytosol)
   Genes: k141_141_167
   Rhea 11364, 11365; KEGG R00199; MetaNetX MNXR103140

7. Fructose-bisphosphate aldolase, EC 4.1.2.13
   D-Fructose 1,6-bisphosphate ⇌ Dihydroxyacetone phosphate + Glyceraldehyde 3-phosphate  (cytosol)
   Genes: k141_141_71
   Rhea 14729, 14730; KEGG R01068; MetaNetX MNXR99459

8. Triose-phosphate isomerase, EC 5.3.1.1
   Dihydroxyacetone phosphate ⇌ Glyceraldehyde 3-phosphate  (cytosol)
   Genes: k141_50_49 or k141_50_50
   Rhea 18585, 18586; KEGG R01015; MetaNetX MNXR104918

9. Glyceraldehyde-3-phosphate dehydrogenase, EC 1.2.1.12, 1.2.1.59
   Glyceraldehyde 3-phosphate + NAD+ + Phosphate ⇌ 3-Phospho-D-glyceroyl phosphate + H+ + NADH  (cytosol)
   Genes: k141_161_111
   Rhea 10300, 10301; KEGG R01061; MetaNetX MNXR100040

10. Glyceraldehyde-3-phosphate dehydrogenase (NAD(P)+) (phosphorylating), EC 1.2.1.13, 1.2.1.59
   3-Phospho-D-glyceroyl phosphate + H+ + NADPH → Glyceraldehyde 3-phosphate + NADP+ + Phosphate  (cytosol)
   Genes: k141_161_111
   Rhea 10296, 10297; KEGG R01063; MetaNetX MNXR100041

11. Phosphoglycerate kinase, EC 2.7.2.3
   3-Phospho-D-glycerate + ATP ⇌ 3-Phospho-D-glyceroyl phosphate + ADP  (cytosol)
   Genes: k141_50_49
   Rhea 14801, 14802; KEGG R01512; MetaNetX MNXR102538

12. Fructose-bisphosphatase, EC 3.1.3.11
   D-Fructose 1,6-bisphosphate + H2O → D-Fructose 6-phosphate + Phosphate  (cytosol)
   Genes: k141_141_552 or k141_54_17
   Rhea 11064, 11065; MetaNetX MNXR99465

13. Glucose 6 phosphate isomerase, EC 5.3.1.9
   Beta D glucose 6 phosphate ⇌ D-Fructose 6-phosphate  (cytosol)
   Genes: k141_141_233
   KEGG R03321; MetaNetX MNXR99910

14. Glucose-6-phosphate isomerase, EC 5.3.1.9
   D-Glucose 6-phosphate ⇌ D-Fructose 6-phosphate  (cytosol)
   Genes: k141_141_233
   MetaNetX MNXR102535

15. Glucose-6-phosphateisomerase,glycosome
   Alpha-D-glucose 6 phosphate ⇌ D-Fructose 6-phosphate  (cytosol)
   Genes: k141_141_233

16. Glucose-1-phosphatase, EC 3.1.3.10
   D-Glucose 1-phosphate + H2O → D-Glucose + Phosphate  (cytosol)
   Genes: k141_153_28 or k141_54_17
   Rhea 19933, 19934; KEGG R00304; MetaNetX MNXR99844

17. GalMr_2
   Alpha D-glucose ⇌ D-Glucose  (cytosol)

18. Hexokinase (D-glucose:ATP), EC 2.7.1.1, 2.7.1.2
   ATP + D-Glucose → ADP + D-Glucose 6-phosphate + H+  (cytosol)
   Genes: k141_104_7 or k141_153_77 or k141_161_95
   Rhea 17825, 17826; KEGG R00299; MetaNetX MNXR100612

19. Glucose-6-phosphate phosphatase, EC 3.1.3.58, 3.1.3.9
   D-Glucose 6-phosphate + H2O → D-Glucose + Phosphate  (cytosol)
   Genes: k141_141_457 or k141_153_28 or k141_153_77
   Rhea 16689, 16690; KEGG R00303; MetaNetX MNXR99912

20. Glucose-1-phosphatase, EC 3.1.3.10
   D-Glucose 1-phosphate + H2O → D-Glucose + Phosphate  (periplasm)
   Genes: k141_116_30
   Rhea 19933, 19934; KEGG R00304; MetaNetX MNXR99844

21. Glycine-cleavage complex, EC 1.8.1.4
   Dihydrolipolprotein H2S2X + NAD+ → H+ + Lipoylprotein S2X + NADH  (cytosol)
   Genes: k141_153_64 or k141_30_9
   KEGG R03815; MetaNetX MNXR100069

22. Glucose-1-phosphate adenylyltransferase, EC 2.7.7.27
   ATP + D-Glucose 1-phosphate + H+ → ADPglucose + Diphosphate  (cytosol)
   Genes: k141_72_114
   Rhea 12120, 12121; KEGG R00948; MetaNetX MNXR100243

23. Phosphoglycerate mutase, EC 5.4.2.1, 5.4.2.11, 5.4.2.12
   D-Glycerate 2-phosphate ⇌ 3-Phospho-D-glycerate  (cytosol)
   Genes: k141_141_378 or k141_72_133
   Rhea 15901, 15902; KEGG R01518; MetaNetX MNXR102547

24. 1,4-alpha-glucan branching enzyme (glycogen -> bglycogen), EC 2.4.1.18
   Glycogen C6H10O5 → Branching glycogen  (cytosol)
   Genes: k141_72_165
   MetaNetX MNXR100155

25. Glycogen debranching enzyme (bglycogen -> glycogen), EC 2.4.1.18
   Branching glycogen → Glycogen C6H10O5  (cytosol)
   Genes: k141_72_149
   MetaNetX MNXR100155

Subsystem: Glycolysis / Gluconeogenesis